blankName (saracardoso/Metabolic_Models): Beta oxidation of di-unsaturated fatty acids (n-6) (peroxisomal)
Organism: Homo sapiens
19 reactions and 11 genes.

reaction | equation | compartment | EC | gene rule | PMID
MAR03301 | linoleoyl-CoA + O2 => H2O2 + trans,cis,cis-2,9,12-octadecatrienoyl-CoA | peroxisome | 1.3.3.6 | ACOX3 or ACOX1 | 8973539, 10407780, 11356167
MAR03302 | H2O + trans,cis,cis-2,9,12-octadecatrienoyl-CoA => (3S)-3-hydroxylinoleoyl-CoA | peroxisome | 4.2.1.17 | HADHA and EHHADH and ECI1 and ECI2 | 9920399, 10407780, 7923814, 9568246
MAR03304 | (3S)-3-hydroxylinoleoyl-CoA + NAD+ => 3-oxolinoleoyl-CoA + H+ + NADH | peroxisome | 1.1.1.35, 1.1.1.211 | ACAA1 and EHHADH and HSD17B4 | 7846063
MAR03305 | 3-oxolinoleoyl-CoA + CoA => acetyl-CoA + cis,cis-palmito-7,10-dienoyl-CoA | peroxisome | 2.3.1.16 | ACAA1 and MYO5B | 10407780, 9920399, 7923814, 9568246
MAR03306 | cis,cis-palmito-7,10-dienoyl-CoA + O2 => H2O2 + trans,cis,cis-2,7,10-hexadecatrienoyl-CoA | peroxisome | 1.3.3.6 | ACOX3 or ACOX1 | 8973539, 10407780, 11356167
MAR03307 | H2O + trans,cis,cis-2,7,10-hexadecatrienoyl-CoA => (3S)-3-hydroxy-cis,cis-palmito-7,10-dienoyl-CoA | peroxisome | 4.2.1.17 | HADHA and EHHADH and ECI1 and ECI2 | 9920399, 9568246, 7923814, 10407780, 7775433, 10407780
MAR03309 | (3S)-3-hydroxy-cis,cis-palmito-7,10-dienoyl-CoA + NAD+ => 3-oxo-cis,cis-7,10-hexadecadienoyl-CoA + H+ + NADH | peroxisome | 1.1.1.35, 1.1.1.211 | ACAA1 and EHHADH and HSD17B4 | 10407780, 7775433
MAR03310 | 3-oxo-cis,cis-7,10-hexadecadienoyl-CoA + CoA => acetyl-CoA + cis,cis-myristo-5,8-dienoyl-CoA | peroxisome | 2.3.1.16 | ACAA1 and MYO5B | 10407780, 9568246, 7923814, 9920399, 7775433, 10407780
MAR03311 | cis,cis-myristo-5,8-dienoyl-CoA + O2 => H2O2 + trans-2-cis,cis-5,8-tetradecatrienoyl-CoA | peroxisome | 1.3.3.6 | ACOX3 or ACOX1 | 8973539, 10407780, 11356167
MAR03312 | H2O + trans-2-cis,cis-5,8-tetradecatrienoyl-CoA => 3(S)-hydroxy-(5Z,8Z)-tetradecadienoyl-CoA | peroxisome | 4.2.1.17 | HADHA and EHHADH and ECI1 and ECI2 | 9920399, 10407780, 7923814, 9568246
MAR03314 | 3(S)-hydroxy-(5Z,8Z)-tetradecadienoyl-CoA + NAD+ => 3-oxo-cis,cis-5,8-tetradecadienoyl-CoA + H+ + NADH | peroxisome | 1.1.1.35, 1.1.1.211 | ACAA1 and EHHADH and HSD17B4 | 11451959
MAR03315 | 3-oxo-cis,cis-5,8-tetradecadienoyl-CoA + CoA => acetyl-CoA + cis,cis-3,6-dodecadienoyl-CoA | peroxisome | 2.3.1.16 | ACAA1 and MYO5B | 10407780, 9920399, 7923814, 9568246
MAR03316 | cis,cis-3,6-dodecadienoyl-CoA => trans,cis-lauro-2,6-dienoyl-CoA | peroxisome | 5.3.3.8 | HADHA and EHHADH and ECI1 and ECI2 | 10407780
MAR03317 | H2O + trans,cis-lauro-2,6-dienoyl-CoA => (3S)-3-hydroxydodec-cis-6-enoyl-CoA | peroxisome | 4.2.1.17 | HADHA and EHHADH and ECI1 and ECI2 | 9920399, 10407780, 7923814, 9568246
MAR03319 | (3S)-3-hydroxydodec-cis-6-enoyl-CoA + NAD+ => 3-oxolaur-6-cis-enoyl-CoA + H+ + NADH | peroxisome | 1.1.1.35, 1.1.1.211 | ACAA1 and EHHADH and HSD17B4 | -
MAR03320 | 3-oxolaur-6-cis-enoyl-CoA + CoA => 4-cis-decenoyl-CoA + acetyl-CoA | peroxisome | 2.3.1.16 | ACAA1 and MYO5B | 7923814, 9920399, 10407780, 9568246
MAR03321 | 4-cis-decenoyl-CoA => 2-trans-4-cis-decadienoyl-CoA + 2 H+ | peroxisome | 1.3.3.6 | ACOX3 or ACOX1 | 8973539, 10407780, 11356167
MAR03322 | 2-trans-4-cis-decadienoyl-CoA + H+ + NADH => NAD+ + trans-3-decenoyl-CoA | peroxisome | 1.3.1.34 | DECR1 or DECR2 | 7775433, 11356164
MAR03323 | (2E)-decenoyl-CoA <=> trans-3-decenoyl-CoA | peroxisome | 5.3.3.8 | HADHA and EHHADH and ECI1 and ECI2 | -

Genes: ACOX3, ACOX1, HADHA, EHHADH, ECI1, ECI2, ACAA1, HSD17B4, MYO5B, DECR1, DECR2